A KEGG organism pathway
Organism: Listeria monocytogenes SLCC2755 (serotype 1/2b) (Prokaryotes > Bacteria > Bacilli > Listeria)
The steps and any description are KEGG's general ones. This genome's genes are matched to them by orthology.

## Genes
mutS (LMOSLCC2755_1407): DNA mismatch repair protein [K03555]
LMOSLCC2755_1224: DNA mismatch repair protein [K07456]
mutL (LMOSLCC2755_1408): DNA mismatch repair protein [K03572]
pcrA (LMOSLCC2755_1817): ATP-dependent DNA helicase [K03657; EC 5.6.2.4]
xseA (LMOSLCC2755_1363): exodeoxyribonuclease VII, large subunit [K03601; EC 3.1.11.6]
xseB (LMOSLCC2755_1364): exodeoxyribonuclease VII, small subunit [K03602; EC 3.1.11.6]
recJ (LMOSLCC2755_1532): single-stranded-DNA-specific exonuclease [K07462; EC 3.1.-.-]
ssb-2 (LMOSLCC2755_2529): single-strand binding protein [K03111]
ssb-1 (LMOSLCC2755_0050): single-strand binding protein [K03111]
dnaE (LMOSLCC2755_1582): DNA polymerase III, alpha subunit [K02337; EC 2.7.7.7]
polC (LMOSLCC2755_1322): DNA polymerase III, alpha chain, Gram-positive type [K03763; EC 2.7.7.7]
dnaN (LMOSLCC2755_0002): DNA polymerase III, beta subunit [K02338; EC 2.7.7.7]
dnaX (LMOSLCC2755_2726): DNA polymerase III, gamma and tau subunits [K02343; EC 2.7.7.7]
holA (LMOSLCC2755_1486): DNA polymerase III, delta subunit [K02340; EC 2.7.7.7]
holB (LMOSLCC2755_0165): DNA polymerase III, delta subunit [K02341; EC 2.7.7.7]
ligA (LMOSLCC2755_1816): DNA ligase, NAD-dependent [K01972; EC 6.5.1.2]
LMOSLCC2755_0304: adenine-specific DNA methyltransferase [K06223; EC 2.1.1.72]

This pathway is Mismatch repair - Listeria monocytogenes SLCC2755 (serotype 1/2b).
KEGG pathway lmw03430
Class: Genetic Information Processing > Replication and repair
